One subsystem of ecModel_batch (SysBioChalmers/EnzymeConstrained_humanModels), a genome-scale metabolic model of Homo sapiens: 316 reactions and 80 genes (part 1 of 2).

- 5-pp-inspP5 + H2O => pmet_HMR_7654 in the nucleus. (arm), encoded by IP6K2 or PPIP5K2 or PPIP5K1 or IP6K1.
- 0.0092593 prot_Q9UHH9 [extracellular] + pmet_HMR_7654 [nucleus] => H+ [nucleus] + myo-inositol-hexakisphosphate [nucleus] + Pi [nucleus]. (No1), encoded by IP6K2.
- 7.3099e-06 prot_O43314 [extracellular] + pmet_HMR_7654 [nucleus] => H+ [nucleus] + myo-inositol-hexakisphosphate [nucleus] + Pi [nucleus]. (No2), encoded by PPIP5K2.
- 7.3099e-06 prot_Q6PFW1 [extracellular] + pmet_HMR_7654 [nucleus] => H+ [nucleus] + myo-inositol-hexakisphosphate [nucleus] + Pi [nucleus]. (No3), encoded by PPIP5K1.
- 0.0092593 prot_Q92551 [extracellular] + pmet_HMR_7654 [nucleus] => H+ [nucleus] + myo-inositol-hexakisphosphate [nucleus] + Pi [nucleus]. (No4), encoded by IP6K1.
- 1D-myo-inositol-1,3,4,6-tetrakisphosphate [nucleus] + ATP [nucleus] + 0.00014119 prot_Q8NFU5 [extracellular] => 1D-myo-inositol-1,3,4,5,6-pentakisphosphate [nucleus] + ADP [nucleus] + H+ [nucleus]. (No1), encoded by IPMK.
- 1D-myo-inositol-bisdiphosphate-tetrakisphosphate + 2 H2O => pmet_HMR_8836 in the nucleus. (arm), encoded by IP6K2 or PPIP5K2 or PPIP5K1 or IP6K1.
- 0.0092593 prot_Q9UHH9 [extracellular] + pmet_HMR_8836 [nucleus] => 1D-myo-inositol-1,3,4,5,6-pentakisphosphate [nucleus] + Pi [nucleus] + PPi [nucleus]. (No1), encoded by IP6K2.
- 7.3099e-06 prot_O43314 [extracellular] + pmet_HMR_8836 [nucleus] => 1D-myo-inositol-1,3,4,5,6-pentakisphosphate [nucleus] + Pi [nucleus] + PPi [nucleus]. (No2), encoded by PPIP5K2.
- 7.3099e-06 prot_Q6PFW1 [extracellular] + pmet_HMR_8836 [nucleus] => 1D-myo-inositol-1,3,4,5,6-pentakisphosphate [nucleus] + Pi [nucleus] + PPi [nucleus]. (No3), encoded by PPIP5K1.
- 0.0092593 prot_Q92551 [extracellular] + pmet_HMR_8836 [nucleus] => 1D-myo-inositol-1,3,4,5,6-pentakisphosphate [nucleus] + Pi [nucleus] + PPi [nucleus]. (No4), encoded by IP6K1.
- 1D-myo-inositol-bisdiphosphate-tetrakisphosphate + H2O => pmet_PMI1346PHn in the nucleus. Diphosphoinositol-1, 3, 4, 6-Tetrakisphosphate Diphosphohydrolase, Nucleus (arm), encoded by IP6K2 or IP6K1.
- 0.0092593 prot_Q9UHH9 [extracellular] + pmet_PMI1346PHn [nucleus] => 1D-myo-inositol-1,3,4,5,6-pentakisphosphate [nucleus] + H+ [nucleus] + Pi [nucleus]. Diphosphoinositol-1, 3, 4, 6-Tetrakisphosphate Diphosphohydrolase, Nucleus (No1), encoded by IP6K2.
- 0.0092593 prot_Q92551 [extracellular] + pmet_PMI1346PHn [nucleus] => 1D-myo-inositol-1,3,4,5,6-pentakisphosphate [nucleus] + H+ [nucleus] + Pi [nucleus]. Diphosphoinositol-1, 3, 4, 6-Tetrakisphosphate Diphosphohydrolase, Nucleus (No2), encoded by IP6K1.
- 1D-myo-inositol-1,3,4-trisphosphate + H2O => inositol-1,3-bisphosphate + Pi in the cytosol. HMR_8801, no gene assigned.
- H2O [cytosol] + inositol-1,3-bisphosphate [cytosol] + 2.8607e-07 prot_Q13496 [extracellular] => inositol-1-phosphate [cytosol] + Pi [cytosol]. (No1), encoded by MTM1.
- inositol-1-phosphate [cytosol] + 0.00092593 prot_Q9NPH2 [extracellular] => glucose-6-phosphate [cytosol]. (No1), encoded by ISYNA1.
- glucose-6-phosphate [cytosol] + 0.00092593 prot_Q9NPH2 [extracellular] => 1D-myo-inositol-3-phosphate [cytosol]. (No1), encoded by ISYNA1.
- 1D-myo-inositol-3-phosphate + H2O => pmet_HMR_6571 in the cytosol. (arm), encoded by BPNT2 or IMPA1 or IMPA2.
- 1.712e-05 prot_Q9NX62 [extracellular] + pmet_HMR_6571 [cytosol] => inositol [cytosol] + Pi [cytosol]. (No1), encoded by BPNT2.
- 1.712e-05 prot_P29218 [extracellular] + pmet_HMR_6571 [cytosol] => inositol [cytosol] + Pi [cytosol]. (No2), encoded by IMPA1.
- 1.712e-05 prot_O14732 [extracellular] + pmet_HMR_6571 [cytosol] => inositol [cytosol] + Pi [cytosol]. (No3), encoded by IMPA2.
- H2O + inositol-1-phosphate => pmet_HMR_6540 in the cytosol. (arm), encoded by BPNT2 or IMPA1 or IMPA2.
- 1.712e-05 prot_Q9NX62 [extracellular] + pmet_HMR_6540 [cytosol] => inositol [cytosol] + Pi [cytosol]. (No1), encoded by BPNT2.
- pmet_HMR_6540 [cytosol] + 1.712e-05 prot_P29218 [extracellular] => inositol [cytosol] + Pi [cytosol]. (No2), encoded by IMPA1.
- pmet_HMR_6540 [cytosol] + 1.712e-05 prot_O14732 [extracellular] => inositol [cytosol] + Pi [cytosol]. (No3), encoded by IMPA2.
- H2O + PI pool => pmet_HMR_0663 in the cytosol. (arm), encoded by PLCD4 or PLCG1 or PLCE1 or PLCB3 or PLCL2 or PLCD3 or PLCD1 or ENSG00000197943 or PLCXD2.
- pmet_HMR_0663 [cytosol] + 3.2051e-07 prot_Q9BRC7 [extracellular] => 1,2-diacylglycerol-LD-PI pool [cytosol] + inositol-1-phosphate [cytosol]. (No1), encoded by PLCD4.
- pmet_HMR_0663 [cytosol] + 3.2051e-07 prot_P19174 [extracellular] => 1,2-diacylglycerol-LD-PI pool [cytosol] + inositol-1-phosphate [cytosol]. (No2), encoded by PLCG1.
- pmet_HMR_0663 [cytosol] + 3.2051e-07 prot_Q9P212 [extracellular] => 1,2-diacylglycerol-LD-PI pool [cytosol] + inositol-1-phosphate [cytosol]. (No3), encoded by PLCE1.
- pmet_HMR_0663 [cytosol] + 3.2051e-07 prot_Q01970 [extracellular] => 1,2-diacylglycerol-LD-PI pool [cytosol] + inositol-1-phosphate [cytosol]. (No4), encoded by PLCB3.
- pmet_HMR_0663 [cytosol] + 3.2051e-07 prot_Q9UPR0 [extracellular] => 1,2-diacylglycerol-LD-PI pool [cytosol] + inositol-1-phosphate [cytosol]. (No5), encoded by PLCL2.
- pmet_HMR_0663 [cytosol] + 3.2051e-07 prot_Q8N3E9 [extracellular] => 1,2-diacylglycerol-LD-PI pool [cytosol] + inositol-1-phosphate [cytosol]. (No6), encoded by PLCD3.
- pmet_HMR_0663 [cytosol] + 3.2051e-07 prot_P51178 [extracellular] => 1,2-diacylglycerol-LD-PI pool [cytosol] + inositol-1-phosphate [cytosol]. (No7), encoded by PLCD1.
- pmet_HMR_0663 [cytosol] + 3.2051e-07 prot_P16885 [extracellular] => 1,2-diacylglycerol-LD-PI pool [cytosol] + inositol-1-phosphate [cytosol]. (No8), encoded by ENSG00000197943.
- pmet_HMR_0663 [cytosol] + 3.2051e-07 prot_Q0VAA5 [extracellular] => 1,2-diacylglycerol-LD-PI pool [cytosol] + inositol-1-phosphate [cytosol]. (No9), encoded by PLCXD2.
- ATP [cytosol] + PI pool [cytosol] + 0.015035 prot_Q8NEB9 [extracellular] => 1-phosphatidyl-1D-myo-inositol-3-phosphate [cytosol] + ADP [cytosol] + H+ [cytosol]. (No1), encoded by PIK3C3.
- 1-phosphatidyl-1D-myo-inositol-3-phosphate + H2O => pmet_HMR_6543 in the cytosol. (arm), encoded by MTMR12 or MTM1.
- pmet_HMR_6543 [cytosol] + 2.8607e-07 prot_Q9C0I1 [extracellular] => PI pool [cytosol] + Pi [cytosol]. (No1), encoded by MTMR12.
- ATP + PI pool => pmet_HMR_6546 in the cytosol. (arm), encoded by PI4K2B or PI4KB or PI4K2A or PI4KA or ENSG00000281028.
- pmet_HMR_6546 [cytosol] + 0.00010028 prot_Q8TCG2 [extracellular] => 1-phosphatidyl-1D-myo-inositol-4-phosphate [cytosol] + ADP [cytosol] + H+ [cytosol]. (No1), encoded by PI4K2B.
- 1-phosphatidyl-1D-myo-inositol-4-phosphate + H2O => pmet_HMR_6547 in the cytosol. (arm), encoded by PHPT1 or MTMR1 or MTMR2 or TNS2 or NT5DC3 or FIG4 or NT5C or SGPP1 or CTDSPL2 or MTMR6 or DUSP11 or PTPDC1 or MTMR14 or INPPL1 or PMPCA or INPP5F or SACM1L or MDP1.
- 1.5432e-05 prot_Q9NRX4 [extracellular] + pmet_HMR_6547 [cytosol] => PI pool [cytosol] + Pi [cytosol]. (No1), encoded by PHPT1.
- ATP + PI pool => pmet_HMR_6579 in the cytosol. (arm), encoded by PIP5K1A or PIP5KL1 or PIP5K1C.
- 0.00060106 prot_Q99755 [extracellular] + pmet_HMR_6579 [cytosol] => 1-phosphatidyl-1D-myo-inositol-5-phosphate [cytosol] + ADP [cytosol]. (No1), encoded by PIP5K1A.
- 1-phosphatidyl-1D-myo-inositol-5-phosphate + ATP => pmet_HMR_6554 in the cytosol. (arm), encoded by PIP4K2A or PIP4K2C or PIP4K2B.
- pmet_HMR_6554 [cytosol] + 0.026455 prot_P48426 [extracellular] => ADP [cytosol] + phosphatidylinositol-4,5-bisphosphate [cytosol]. (No1), encoded by PIP4K2A.
- H2O + phosphatidylinositol-4,5-bisphosphate => pmet_HMR_6552 in the cytosol. (arm), encoded by SYNJ2 or OCRL or INPP5E or SYNJ1 or INPP5B.
- pmet_HMR_6552 [cytosol] + 0.00012816 prot_O15056 [extracellular] => 1-phosphatidyl-1D-myo-inositol-4-phosphate [cytosol] + Pi [cytosol]. (No1), encoded by SYNJ2.
- 1-phosphatidyl-1D-myo-inositol-4-phosphate [cytosol] + ATP [cytosol] + 7.7809e-07 prot_O00443 [extracellular] + 7.7809e-07 prot_O00750 [extracellular] => 1-phosphatidyl-1D-myo-inositol-3,4-bisphosphate [cytosol] + ADP [cytosol] + H+ [cytosol]. (No1), encoded by PIK3C2A and PIK3C2B.
- 1-phosphatidyl-1D-myo-inositol-3,4-bisphosphate + H2O => pmet_HMR_6549 in the cytosol. (arm), encoded by INPP4A or INPP4B.
- pmet_HMR_6549 [cytosol] + 2.8607e-07 prot_Q96PE3 [extracellular] => 1-phosphatidyl-1D-myo-inositol-3-phosphate [cytosol] + Pi [cytosol]. (No1), encoded by INPP4A.
- 1-phosphatidyl-1D-myo-inositol-3-phosphate [cytosol] + ATP [cytosol] + 7.7809e-07 prot_Q9Y2I7 [extracellular] => 1-phosphatidyl-myo-inositol-3,5-bisphosphate [cytosol] + ADP [cytosol]. (No1), encoded by PIKFYVE.
- 1-phosphatidyl-myo-inositol-3,5-bisphosphate + H2O => pmet_HMR_6545 in the cytosol. (arm), encoded by PHPT1 or MTMR1 or MTMR2 or TNS2 or NT5DC3 or FIG4 or NT5C or SGPP1 or CTDSPL2 or MTMR6 or DUSP11 or PTPDC1 or MTMR14 or INPPL1 or PMPCA or INPP5F or SACM1L or MDP1.
- pmet_HMR_6545 [cytosol] + 1.5432e-05 prot_Q9NRX4 [extracellular] => 1-phosphatidyl-1D-myo-inositol-3-phosphate [cytosol] + Pi [cytosol]. (No1), encoded by PHPT1.
- 1-phosphatidyl-1D-myo-inositol-3-phosphate + ATP => pmet_HMR_8813 in the cytosol. (arm), encoded by PIP5K1A or PIP5KL1 or PIP5K1C.
- 0.00060106 prot_Q99755 [extracellular] + pmet_HMR_8813 [cytosol] => 1-phosphatidyl-1D-myo-inositol-3,4-bisphosphate [cytosol] + ADP [cytosol] + H+ [cytosol]. (No1), encoded by PIP5K1A.
- 1-phosphatidyl-1D-myo-inositol-3,4-bisphosphate [cytosol] + H2O [cytosol] + 1.0767e-06 prot_P60484 [extracellular] => 1-phosphatidyl-1D-myo-inositol-4-phosphate [cytosol] + Pi [cytosol]. (No1), encoded by PTEN.
- 1-phosphatidyl-1D-myo-inositol-4-phosphate + ATP => pmet_HMR_6551 in the cytosol. (arm), encoded by PIP5K1A or PIP5KL1 or PIP5K1C.
- pmet_HMR_6551 [cytosol] + 0.00060106 prot_Q99755 [extracellular] => ADP [cytosol] + H+ [cytosol] + phosphatidylinositol-4,5-bisphosphate [cytosol]. (No1), encoded by PIP5K1A.
- H2O + phosphatidylinositol-4,5-bisphosphate => pmet_HMR_6553 in the cytosol. (arm), encoded by PIP4P2 or PIP4P1.
- pmet_HMR_6553 [cytosol] + 2.8607e-07 prot_Q8N4L2 [extracellular] => 1-phosphatidyl-1D-myo-inositol-5-phosphate [cytosol] + Pi [cytosol]. (No1), encoded by PIP4P2.
- 1-phosphatidyl-1D-myo-inositol-5-phosphate [cytosol] + H2O [cytosol] + 1.0767e-06 prot_P60484 [extracellular] => PI pool [cytosol] + Pi [cytosol]. (No1), encoded by PTEN.
- H2O + PI pool => pmet_HMR_8832 in the cytosol. (arm), encoded by PLCD4 or PLCG1 or PLCE1 or PLCB3 or PLCL2 or PLCD3 or PLCD1 or ENSG00000197943 or PLCXD2.
- 3.2051e-07 prot_Q9BRC7 [extracellular] + pmet_HMR_8832 [cytosol] => 1,2-diacylglycerol-LD-TAG pool [cytosol] + H+ [cytosol] + inositol-1-phosphate [cytosol]. (No1), encoded by PLCD4.
- 3.2051e-07 prot_P19174 [extracellular] + pmet_HMR_8832 [cytosol] => 1,2-diacylglycerol-LD-TAG pool [cytosol] + H+ [cytosol] + inositol-1-phosphate [cytosol]. (No2), encoded by PLCG1.
- 3.2051e-07 prot_Q9P212 [extracellular] + pmet_HMR_8832 [cytosol] => 1,2-diacylglycerol-LD-TAG pool [cytosol] + H+ [cytosol] + inositol-1-phosphate [cytosol]. (No3), encoded by PLCE1.
- 3.2051e-07 prot_Q01970 [extracellular] + pmet_HMR_8832 [cytosol] => 1,2-diacylglycerol-LD-TAG pool [cytosol] + H+ [cytosol] + inositol-1-phosphate [cytosol]. (No4), encoded by PLCB3.
- 3.2051e-07 prot_Q9UPR0 [extracellular] + pmet_HMR_8832 [cytosol] => 1,2-diacylglycerol-LD-TAG pool [cytosol] + H+ [cytosol] + inositol-1-phosphate [cytosol]. (No5), encoded by PLCL2.
- 3.2051e-07 prot_Q8N3E9 [extracellular] + pmet_HMR_8832 [cytosol] => 1,2-diacylglycerol-LD-TAG pool [cytosol] + H+ [cytosol] + inositol-1-phosphate [cytosol]. (No6), encoded by PLCD3.
- 3.2051e-07 prot_P51178 [extracellular] + pmet_HMR_8832 [cytosol] => 1,2-diacylglycerol-LD-TAG pool [cytosol] + H+ [cytosol] + inositol-1-phosphate [cytosol]. (No7), encoded by PLCD1.
- 3.2051e-07 prot_P16885 [extracellular] + pmet_HMR_8832 [cytosol] => 1,2-diacylglycerol-LD-TAG pool [cytosol] + H+ [cytosol] + inositol-1-phosphate [cytosol]. (No8), encoded by ENSG00000197943.
- 3.2051e-07 prot_Q0VAA5 [extracellular] + pmet_HMR_8832 [cytosol] => 1,2-diacylglycerol-LD-TAG pool [cytosol] + H+ [cytosol] + inositol-1-phosphate [cytosol]. (No9), encoded by PLCXD2.
- 1-phosphatidyl-1D-myo-inositol-5-phosphate [cytosol] + ATP [cytosol] + 0.015035 prot_Q8NEB9 [extracellular] => 1-phosphatidyl-myo-inositol-3,5-bisphosphate [cytosol] + ADP [cytosol] + H+ [cytosol]. (No1), encoded by PIK3C3.
- 1-phosphatidyl-1D-myo-inositol-5-phosphate [cytosol] + ATP [cytosol] + 0.015035 prot_Q8NEB9 [extracellular] => ADP [cytosol] + H+ [cytosol] + phosphatidylinositol-3,5-bisphosphate [cytosol]. (No1), encoded by PIK3C3.
- H2O + phosphatidylinositol-3,5-bisphosphate => pmet_HMR_6591 in the cytosol. (arm), encoded by PHPT1 or MTMR1 or MTMR2 or TNS2 or NT5DC3 or FIG4 or NT5C or SGPP1 or CTDSPL2 or MTMR6 or DUSP11 or PTPDC1 or MTMR14 or INPPL1 or PMPCA or INPP5F or SACM1L or MDP1.
- 1.5432e-05 prot_Q9NRX4 [extracellular] + pmet_HMR_6591 [cytosol] => 1-phosphatidyl-1D-myo-inositol-5-phosphate [cytosol] + Pi [cytosol]. (No1), encoded by PHPT1.
- 2.8607e-07 prot_Q13613 [extracellular] + pmet_HMR_6591 [cytosol] => 1-phosphatidyl-1D-myo-inositol-5-phosphate [cytosol] + Pi [cytosol]. (No2), encoded by MTMR1.
- 2.8607e-07 prot_Q13614 [extracellular] + pmet_HMR_6591 [cytosol] => 1-phosphatidyl-1D-myo-inositol-5-phosphate [cytosol] + Pi [cytosol]. (No3), encoded by MTMR2.
- 2.8607e-07 prot_Q63HR2 [extracellular] + pmet_HMR_6591 [cytosol] => 1-phosphatidyl-1D-myo-inositol-5-phosphate [cytosol] + Pi [cytosol]. (No4), encoded by TNS2.
- 2.8607e-07 prot_Q86UY8 [extracellular] + pmet_HMR_6591 [cytosol] => 1-phosphatidyl-1D-myo-inositol-5-phosphate [cytosol] + Pi [cytosol]. (No5), encoded by NT5DC3.
- 2.8607e-07 prot_Q92562 [extracellular] + pmet_HMR_6591 [cytosol] => 1-phosphatidyl-1D-myo-inositol-5-phosphate [cytosol] + Pi [cytosol]. (No6), encoded by FIG4.
- 2.8607e-07 prot_Q8TCD5 [extracellular] + pmet_HMR_6591 [cytosol] => 1-phosphatidyl-1D-myo-inositol-5-phosphate [cytosol] + Pi [cytosol]. (No7), encoded by NT5C.
- 2.8607e-07 prot_Q9BX95 [extracellular] + pmet_HMR_6591 [cytosol] => 1-phosphatidyl-1D-myo-inositol-5-phosphate [cytosol] + Pi [cytosol]. (No8), encoded by SGPP1.
- 2.8607e-07 prot_Q05D32 [extracellular] + pmet_HMR_6591 [cytosol] => 1-phosphatidyl-1D-myo-inositol-5-phosphate [cytosol] + Pi [cytosol]. (No9), encoded by CTDSPL2.
- 2.8607e-07 prot_Q9Y217 [extracellular] + pmet_HMR_6591 [cytosol] => 1-phosphatidyl-1D-myo-inositol-5-phosphate [cytosol] + Pi [cytosol]. (No10), encoded by MTMR6.
- 2.8607e-07 prot_O75319 [extracellular] + pmet_HMR_6591 [cytosol] => 1-phosphatidyl-1D-myo-inositol-5-phosphate [cytosol] + Pi [cytosol]. (No11), encoded by DUSP11.
- 2.8607e-07 prot_A2A3K4 [extracellular] + pmet_HMR_6591 [cytosol] => 1-phosphatidyl-1D-myo-inositol-5-phosphate [cytosol] + Pi [cytosol]. (No12), encoded by PTPDC1.
- 2.8607e-07 prot_Q8NCE2 [extracellular] + pmet_HMR_6591 [cytosol] => 1-phosphatidyl-1D-myo-inositol-5-phosphate [cytosol] + Pi [cytosol]. (No13), encoded by MTMR14.
- 2.8607e-07 prot_O15357 [extracellular] + pmet_HMR_6591 [cytosol] => 1-phosphatidyl-1D-myo-inositol-5-phosphate [cytosol] + Pi [cytosol]. (No14), encoded by INPPL1.
- 0.00019841 prot_Q10713 [extracellular] + pmet_HMR_6591 [cytosol] => 1-phosphatidyl-1D-myo-inositol-5-phosphate [cytosol] + Pi [cytosol]. (No15), encoded by PMPCA.
- 1.712e-05 prot_Q9Y2H2 [extracellular] + pmet_HMR_6591 [cytosol] => 1-phosphatidyl-1D-myo-inositol-5-phosphate [cytosol] + Pi [cytosol]. (No16), encoded by INPP5F.
- 2.8607e-07 prot_Q9NTJ5 [extracellular] + pmet_HMR_6591 [cytosol] => 1-phosphatidyl-1D-myo-inositol-5-phosphate [cytosol] + Pi [cytosol]. (No17), encoded by SACM1L.
- 2.8607e-07 prot_Q86V88 [extracellular] + pmet_HMR_6591 [cytosol] => 1-phosphatidyl-1D-myo-inositol-5-phosphate [cytosol] + Pi [cytosol]. (No18), encoded by MDP1.
- ATP + phosphatidylinositol-3,5-bisphosphate => pmet_HMR_6595 in the cytosol. (arm), encoded by PIP5K1A or PIP5KL1 or PIP5K1C.
- 0.00060106 prot_Q99755 [extracellular] + pmet_HMR_6595 [cytosol] => ADP [cytosol] + H+ [cytosol] + phosphatidylinositol-3,4,5-trisphosphate [cytosol]. (No1), encoded by PIP5K1A.
- H2O [cytosol] + phosphatidylinositol-3,4,5-trisphosphate [cytosol] + 1.0767e-06 prot_P60484 [extracellular] => phosphatidylinositol-4,5-bisphosphate [cytosol] + Pi [cytosol]. (No1), encoded by PTEN.
- ATP + phosphatidylinositol-4,5-bisphosphate => pmet_HMR_6555 in the cytosol. (arm), encoded by (PIK3CA and PIK3R1) or PIK3CB or PIK3R2 or PIK3R3 or PIK3CD or PIK3R6.
- pmet_HMR_6555 [cytosol] + 1.7361 prot_P27986 [extracellular] + 1.7361 prot_P42336 [extracellular] => ADP [cytosol] + H+ [cytosol] + phosphatidylinositol-3,4,5-trisphosphate [cytosol]. (No1), encoded by PIK3CA and PIK3R1.
- H2O + phosphatidylinositol-3,4,5-trisphosphate => pmet_HMR_6557 in the cytosol. (arm), encoded by PHPT1 or MTMR1 or MTMR2 or TNS2 or NT5DC3 or FIG4 or NT5C or SGPP1 or CTDSPL2 or MTMR6 or DUSP11 or PTPDC1 or MTMR14 or INPPL1 or PMPCA or INPP5F or SACM1L or MDP1.
- 1.5432e-05 prot_Q9NRX4 [extracellular] + pmet_HMR_6557 [cytosol] => 1-phosphatidyl-1D-myo-inositol-3,4-bisphosphate [cytosol] + Pi [cytosol]. (No1), encoded by PHPT1.
- 1-phosphatidyl-1D-myo-inositol-3,4-bisphosphate + ATP => pmet_HMR_6592 in the cytosol. (arm), encoded by PIP5K1A or PIP5KL1 or PIP5K1C.
- 0.00060106 prot_Q99755 [extracellular] + pmet_HMR_6592 [cytosol] => ADP [cytosol] + H+ [cytosol] + phosphatidylinositol-3,4,5-trisphosphate [cytosol]. (No1), encoded by PIP5K1A.
- H2O [cytosol] + phosphatidylinositol-3,4,5-trisphosphate [cytosol] + 1.0767e-06 prot_P60484 [extracellular] => phosphatidylinositol-3,5-bisphosphate [cytosol] + Pi [cytosol]. (No1), encoded by PTEN.
- 0.00060106 prot_Q5T9C9 [extracellular] + pmet_HMR_6592 [cytosol] => ADP [cytosol] + H+ [cytosol] + phosphatidylinositol-3,4,5-trisphosphate [cytosol]. (No2), encoded by PIP5KL1.
- 0.00060106 prot_O60331 [extracellular] + pmet_HMR_6592 [cytosol] => ADP [cytosol] + H+ [cytosol] + phosphatidylinositol-3,4,5-trisphosphate [cytosol]. (No3), encoded by PIP5K1C.
- 2.8607e-07 prot_Q13613 [extracellular] + pmet_HMR_6557 [cytosol] => 1-phosphatidyl-1D-myo-inositol-3,4-bisphosphate [cytosol] + Pi [cytosol]. (No2), encoded by MTMR1.
- 2.8607e-07 prot_Q13614 [extracellular] + pmet_HMR_6557 [cytosol] => 1-phosphatidyl-1D-myo-inositol-3,4-bisphosphate [cytosol] + Pi [cytosol]. (No3), encoded by MTMR2.
- 2.8607e-07 prot_Q63HR2 [extracellular] + pmet_HMR_6557 [cytosol] => 1-phosphatidyl-1D-myo-inositol-3,4-bisphosphate [cytosol] + Pi [cytosol]. (No4), encoded by TNS2.
- 2.8607e-07 prot_Q86UY8 [extracellular] + pmet_HMR_6557 [cytosol] => 1-phosphatidyl-1D-myo-inositol-3,4-bisphosphate [cytosol] + Pi [cytosol]. (No5), encoded by NT5DC3.
- 2.8607e-07 prot_Q92562 [extracellular] + pmet_HMR_6557 [cytosol] => 1-phosphatidyl-1D-myo-inositol-3,4-bisphosphate [cytosol] + Pi [cytosol]. (No6), encoded by FIG4.
- 2.8607e-07 prot_Q8TCD5 [extracellular] + pmet_HMR_6557 [cytosol] => 1-phosphatidyl-1D-myo-inositol-3,4-bisphosphate [cytosol] + Pi [cytosol]. (No7), encoded by NT5C.
- 2.8607e-07 prot_Q9BX95 [extracellular] + pmet_HMR_6557 [cytosol] => 1-phosphatidyl-1D-myo-inositol-3,4-bisphosphate [cytosol] + Pi [cytosol]. (No8), encoded by SGPP1.
- 2.8607e-07 prot_Q05D32 [extracellular] + pmet_HMR_6557 [cytosol] => 1-phosphatidyl-1D-myo-inositol-3,4-bisphosphate [cytosol] + Pi [cytosol]. (No9), encoded by CTDSPL2.
- 2.8607e-07 prot_Q9Y217 [extracellular] + pmet_HMR_6557 [cytosol] => 1-phosphatidyl-1D-myo-inositol-3,4-bisphosphate [cytosol] + Pi [cytosol]. (No10), encoded by MTMR6.
- 2.8607e-07 prot_O75319 [extracellular] + pmet_HMR_6557 [cytosol] => 1-phosphatidyl-1D-myo-inositol-3,4-bisphosphate [cytosol] + Pi [cytosol]. (No11), encoded by DUSP11.
- 2.8607e-07 prot_A2A3K4 [extracellular] + pmet_HMR_6557 [cytosol] => 1-phosphatidyl-1D-myo-inositol-3,4-bisphosphate [cytosol] + Pi [cytosol]. (No12), encoded by PTPDC1.
- 2.8607e-07 prot_Q8NCE2 [extracellular] + pmet_HMR_6557 [cytosol] => 1-phosphatidyl-1D-myo-inositol-3,4-bisphosphate [cytosol] + Pi [cytosol]. (No13), encoded by MTMR14.
- 2.8607e-07 prot_O15357 [extracellular] + pmet_HMR_6557 [cytosol] => 1-phosphatidyl-1D-myo-inositol-3,4-bisphosphate [cytosol] + Pi [cytosol]. (No14), encoded by INPPL1.
- 0.00019841 prot_Q10713 [extracellular] + pmet_HMR_6557 [cytosol] => 1-phosphatidyl-1D-myo-inositol-3,4-bisphosphate [cytosol] + Pi [cytosol]. (No15), encoded by PMPCA.
- 1.712e-05 prot_Q9Y2H2 [extracellular] + pmet_HMR_6557 [cytosol] => 1-phosphatidyl-1D-myo-inositol-3,4-bisphosphate [cytosol] + Pi [cytosol]. (No16), encoded by INPP5F.
- 2.8607e-07 prot_Q9NTJ5 [extracellular] + pmet_HMR_6557 [cytosol] => 1-phosphatidyl-1D-myo-inositol-3,4-bisphosphate [cytosol] + Pi [cytosol]. (No17), encoded by SACM1L.
- 2.8607e-07 prot_Q86V88 [extracellular] + pmet_HMR_6557 [cytosol] => 1-phosphatidyl-1D-myo-inositol-3,4-bisphosphate [cytosol] + Pi [cytosol]. (No18), encoded by MDP1.
- pmet_HMR_6555 [cytosol] + 7.7809e-07 prot_P42338 [extracellular] => ADP [cytosol] + H+ [cytosol] + phosphatidylinositol-3,4,5-trisphosphate [cytosol]. (No2), encoded by PIK3CB.
- pmet_HMR_6555 [cytosol] + 1.7361 prot_O00459 [extracellular] => ADP [cytosol] + H+ [cytosol] + phosphatidylinositol-3,4,5-trisphosphate [cytosol]. (No3), encoded by PIK3R2.
- pmet_HMR_6555 [cytosol] + 1.7361 prot_Q92569 [extracellular] => ADP [cytosol] + H+ [cytosol] + phosphatidylinositol-3,4,5-trisphosphate [cytosol]. (No4), encoded by PIK3R3.
- pmet_HMR_6555 [cytosol] + 7.7809e-07 prot_O00329 [extracellular] => ADP [cytosol] + H+ [cytosol] + phosphatidylinositol-3,4,5-trisphosphate [cytosol]. (No5), encoded by PIK3CD.
- pmet_HMR_6555 [cytosol] + 1.7361 prot_Q5UE93 [extracellular] => ADP [cytosol] + H+ [cytosol] + phosphatidylinositol-3,4,5-trisphosphate [cytosol]. (No6), encoded by PIK3R6.
- H2O + phosphatidylinositol-4,5-bisphosphate => pmet_HMR_6559 in the cytosol. (arm), encoded by PLCD4 or PLCG1 or PLCE1 or PLCB3 or PLCL2 or PLCD3 or PLCD1 or ENSG00000197943 or PLCXD2.
- 3.2051e-07 prot_Q9BRC7 [extracellular] + pmet_HMR_6559 [cytosol] => 1,2-diacylglycerol-LD-TAG pool [cytosol] + D-myo-inositol-1,4,5-trisphosphate [cytosol] + H+ [cytosol]. (No1), encoded by PLCD4.
- D-myo-inositol-1,4,5-trisphosphate + H2O => pmet_HMR_6560 in the cytosol. (arm), encoded by INPP5A or INPP5K.
- pmet_HMR_6560 [cytosol] + 9.6848e-07 prot_Q14642 [extracellular] => 1D-myo-inositol-1,4-bisphosphate [cytosol] + Pi [cytosol]. (No1), encoded by INPP5A.
- 1D-myo-inositol-1,4-bisphosphate [cytosol] + H2O [cytosol] + 3.0547e-05 prot_P49441 [extracellular] => 1D-myo-inositol-4-phosphate [cytosol] + Pi [cytosol]. (No1), encoded by INPP1.
- 1D-myo-inositol-4-phosphate + H2O => pmet_HMR_6562 in the cytosol. (arm), encoded by BPNT2 or IMPA1 or IMPA2.
- 1.712e-05 prot_Q9NX62 [extracellular] + pmet_HMR_6562 [cytosol] => inositol [cytosol] + Pi [cytosol]. (No1), encoded by BPNT2.
- 1.712e-05 prot_P29218 [extracellular] + pmet_HMR_6562 [cytosol] => inositol [cytosol] + Pi [cytosol]. (No2), encoded by IMPA1.
- 1.712e-05 prot_O14732 [extracellular] + pmet_HMR_6562 [cytosol] => inositol [cytosol] + Pi [cytosol]. (No3), encoded by IMPA2.
- pmet_HMR_6560 [cytosol] + 9.6848e-07 prot_Q9BT40 [extracellular] => 1D-myo-inositol-1,4-bisphosphate [cytosol] + Pi [cytosol]. (No2), encoded by INPP5K.
- ATP + D-myo-inositol-1,4,5-trisphosphate => pmet_HMR_6563 in the cytosol. (arm), encoded by ITPKC or ITPKA.
- pmet_HMR_6563 [cytosol] + 0.00025253 prot_Q96DU7 [extracellular] => 1D-myo-inositol-1,3,4,5-tetrakisphosphate [cytosol] + ADP [cytosol] + H+ [cytosol]. (No1), encoded by ITPKC.
- 1D-myo-inositol-1,3,4,5-tetrakisphosphate [cytosol] + H2O [cytosol] + 0.026455 prot_Q9UNW1 [extracellular] => D-myo-inositol-1,4,5-trisphosphate [cytosol] + Pi [cytosol]. (No1), encoded by MINPP1.
- ATP [cytosol] + D-myo-inositol-1,4,5-trisphosphate [cytosol] + 0.00014119 prot_Q8NFU5 [extracellular] => 1D-myo-inositol-1,4,5,6-tetrakisphosphate [cytosol] + ADP [cytosol] + H+ [cytosol]. (No1), encoded by IPMK.
- 1D-myo-inositol-1,4,5,6-tetrakisphosphate [cytosol] + ATP [cytosol] + 0.00014119 prot_Q8NFU5 [extracellular] => 1D-myo-inositol-1,3,4,5,6-pentakisphosphate [cytosol] + ADP [cytosol] + H+ [cytosol]. (No1), encoded by IPMK.
- 1D-myo-inositol-1,3,4,5,6-pentakisphosphate [cytosol] + ADP [cytosol] + H+ [cytosol] + 1.3889e-05 prot_Q13572 [extracellular] => 1D-myo-inositol-3,4,5,6-tetrakisphosphate [cytosol] + ATP [cytosol]. (No1), encoded by ITPK1.
- 1D-myo-inositol-3,4,5,6-tetrakisphosphate [cytosol] + ATP [cytosol] + 1.3889e-05 prot_Q13572 [extracellular] => 1D-myo-inositol-1,3,4,5,6-pentakisphosphate [cytosol] + ADP [cytosol] + H+ [cytosol]. (reversible) (No1), encoded by ITPK1.
- 1D-myo-inositol-1,3,4,5,6-pentakisphosphate [cytosol] + ATP [cytosol] + 0.00037844 prot_Q9H8X2 [extracellular] => ADP [cytosol] + H+ [cytosol] + myo-inositol-hexakisphosphate [cytosol]. (No1), encoded by IPPK.
- ATP + myo-inositol-hexakisphosphate => pmet_HMR_7652 in the cytosol. (arm), encoded by IP6K2 or PPIP5K2 or PPIP5K1 or IP6K1.
- pmet_HMR_7652 [cytosol] + 0.0092593 prot_Q9UHH9 [extracellular] => 5-pp-inspP5 [cytosol] + ADP [cytosol]. (No1), encoded by IP6K2.
- 5-pp-inspP5 + H2O => pmet_HMR_7655 in the cytosol. (arm), encoded by NUDT4 or NUDT3.
- pmet_HMR_7655 [cytosol] + 1.1574e-06 prot_Q9NZJ9 [extracellular] => H+ [cytosol] + myo-inositol-hexakisphosphate [cytosol] + Pi [cytosol]. (No1), encoded by NUDT4.
- pmet_HMR_7655 [cytosol] + 1.1574e-06 prot_O95989 [extracellular] => H+ [cytosol] + myo-inositol-hexakisphosphate [cytosol] + Pi [cytosol]. (No2), encoded by NUDT3.
- 5-pp-inspP5 + ATP => pmet_HMR_7656 in the cytosol. (arm), encoded by PPIP5K2 or PPIP5K1.
- 7.3099e-06 prot_O43314 [extracellular] + pmet_HMR_7656 [cytosol] => 1D-myo-inositol-bisdiphosphate-tetrakisphosphate [cytosol] + ADP [cytosol]. (No1), encoded by PPIP5K2.
- 1D-myo-inositol-bisdiphosphate-tetrakisphosphate + 2 H2O => pmet_HMR_8835 in the cytosol. (arm), encoded by IP6K2 or PPIP5K2 or PPIP5K1 or IP6K1.
- 0.0092593 prot_Q9UHH9 [extracellular] + pmet_HMR_8835 [cytosol] => 1D-myo-inositol-1,3,4,5,6-pentakisphosphate [cytosol] + Pi [cytosol] + PPi [cytosol]. (No1), encoded by IP6K2.
- 7.3099e-06 prot_O43314 [extracellular] + pmet_HMR_8835 [cytosol] => 1D-myo-inositol-1,3,4,5,6-pentakisphosphate [cytosol] + Pi [cytosol] + PPi [cytosol]. (No2), encoded by PPIP5K2.
- 7.3099e-06 prot_Q6PFW1 [extracellular] + pmet_HMR_8835 [cytosol] => 1D-myo-inositol-1,3,4,5,6-pentakisphosphate [cytosol] + Pi [cytosol] + PPi [cytosol]. (No3), encoded by PPIP5K1.
- 0.0092593 prot_Q92551 [extracellular] + pmet_HMR_8835 [cytosol] => 1D-myo-inositol-1,3,4,5,6-pentakisphosphate [cytosol] + Pi [cytosol] + PPi [cytosol]. (No4), encoded by IP6K1.
- 1D-myo-inositol-bisdiphosphate-tetrakisphosphate [cytosol] + H2O [cytosol] + 0.0092593 prot_Q92551 [extracellular] => 1D-myo-inositol-1,3,4,5,6-pentakisphosphate [cytosol] + H+ [cytosol] + Pi [cytosol]. Diphosphoinositol-1, 3, 4, 6-Tetrakisphosphate Diphosphohydrolase (No1), encoded by IP6K1.

Subsystem: Inositol phosphate metabolism